Mus musculus (SchroederLabWSU/ecMMU1868-TPS): Transport, extracellular (part 20 of 39)
Organism: Mus musculus
6163 reactions and 291 genes.

reaction | equation | compartment | EC | gene rule | PMID
GLCt1_REV_EXP_5: Glucose transport  uniport (reversible) | D-Glucose [cytoplasm] + 0.140409 prot_A2AR27 [cytoplasm] -> D-Glucose [extracellular] | several | - | Slc2a6 | -
GLCt1_EXP_5: Glucose transport  uniport | D-Glucose [extracellular] + 0.140409 prot_A2AR27 [cytoplasm] -> D-Glucose [cytoplasm] | several | - | Slc2a6 | -
GLCt1_REV_EXP_6: Glucose transport  uniport (reversible) | D-Glucose [cytoplasm] + 45.4551 prot_Q2TK25 [cytoplasm] -> D-Glucose [extracellular] | several | - | Slc2a8 | -
GLCt1_EXP_6: Glucose transport  uniport | D-Glucose [extracellular] + 45.4551 prot_Q2TK25 [cytoplasm] -> D-Glucose [cytoplasm] | several | - | Slc2a8 | -
GLCt1_REV_EXP_7: Glucose transport  uniport (reversible) | D-Glucose [cytoplasm] + 1.37571 prot_E9PXR7 [cytoplasm] -> D-Glucose [extracellular] | several | - | Slc2a2 | -
GLCt1_EXP_7: Glucose transport  uniport | D-Glucose [extracellular] + 1.37571 prot_E9PXR7 [cytoplasm] -> D-Glucose [cytoplasm] | several | - | Slc2a2 | -
GLCt1_REV_EXP_8: Glucose transport  uniport (reversible) | D-Glucose [cytoplasm] + 2.29885 prot_B1ARZ3 [cytoplasm] -> D-Glucose [extracellular] | several | - | Slc2a7 | -
GLCt1_EXP_8: Glucose transport  uniport | D-Glucose [extracellular] + 2.29885 prot_B1ARZ3 [cytoplasm] -> D-Glucose [cytoplasm] | several | - | Slc2a7 | -
GLCt1_REV_EXP_9: Glucose transport  uniport (reversible) | D-Glucose [cytoplasm] + 1.70251 prot_Q61607 [cytoplasm] -> D-Glucose [extracellular] | several | - | Slc2a3 | -
GLCt1_EXP_9: Glucose transport  uniport | D-Glucose [extracellular] + 1.70251 prot_Q61607 [cytoplasm] -> D-Glucose [cytoplasm] | several | - | Slc2a3 | -
GLCt2_2_REV: D-glucose transport in via proton symport (reversible) | D-Glucose [cytoplasm] + 2 H+ [cytoplasm] + 0.955397 prot_O70122 [cytoplasm] -> D-Glucose [extracellular] + 2 H+ [extracellular] | several | - | Slc5a1 | -
GLCt2_2: D-glucose transport in via proton symport | D-Glucose [extracellular] + 2 H+ [extracellular] + 0.955397 prot_O70122 [cytoplasm] -> D-Glucose [cytoplasm] + 2 H+ [cytoplasm] | several | - | Slc5a1 | -
GLCt4_REV_EXP_1: Glucose transport via sodium symport (reversible) | D-Glucose [cytoplasm] + Sodium [cytoplasm] + 0.291118 prot_D3YW46 [cytoplasm] -> D-Glucose [extracellular] + Sodium [extracellular] | several | - | Slc5a11 | -
GLCt4_2: Glucose transport via sodium symport | D-Glucose [extracellular] + 2 Sodium [extracellular] + 0.955397 prot_O70122 [cytoplasm] -> D-Glucose [cytoplasm] + 2 Sodium [cytoplasm] | several | - | Slc5a1 | -
GLCt4_REV_EXP_2: Glucose transport via sodium symport (reversible) | D-Glucose [cytoplasm] + Sodium [cytoplasm] + 0.43472 prot_Q3UMR9 [cytoplasm] -> D-Glucose [extracellular] + Sodium [extracellular] | several | - | Slc5a3 | -
GLCt4_EXP_1: Glucose transport via sodium symport | D-Glucose [extracellular] + Sodium [extracellular] + 0.291118 prot_D3YW46 [cytoplasm] -> D-Glucose [cytoplasm] + Sodium [cytoplasm] | several | - | Slc5a11 | -
GLCt4_REV_EXP_3: Glucose transport via sodium symport (reversible) | D-Glucose [cytoplasm] + Sodium [cytoplasm] + 4.57086 prot_Q923I7 [cytoplasm] -> D-Glucose [extracellular] + Sodium [extracellular] | several | - | Slc5a2 | -
GLCt4_EXP_2: Glucose transport via sodium symport | D-Glucose [extracellular] + Sodium [extracellular] + 0.43472 prot_Q3UMR9 [cytoplasm] -> D-Glucose [cytoplasm] + Sodium [cytoplasm] | several | - | Slc5a3 | -
GLCt4_REV_EXP_4: Glucose transport via sodium symport (reversible) | D-Glucose [cytoplasm] + Sodium [cytoplasm] + 2.53174 prot_F6UXY4 [cytoplasm] -> D-Glucose [extracellular] + Sodium [extracellular] | several | - | Slc5a10 | -
GLCt4_EXP_3: Glucose transport via sodium symport | D-Glucose [extracellular] + Sodium [extracellular] + 4.57086 prot_Q923I7 [cytoplasm] -> D-Glucose [cytoplasm] + Sodium [cytoplasm] | several | - | Slc5a2 | -
GLCt4_REV_EXP_5: Glucose transport via sodium symport (reversible) | D-Glucose [cytoplasm] + Sodium [cytoplasm] + 1.05405 prot_B9EJ03 [cytoplasm] -> D-Glucose [extracellular] + Sodium [extracellular] | several | - | Slc5a12 | -
GLCt4_EXP_4: Glucose transport via sodium symport | D-Glucose [extracellular] + Sodium [extracellular] + 2.53174 prot_F6UXY4 [cytoplasm] -> D-Glucose [cytoplasm] + Sodium [cytoplasm] | several | - | Slc5a10 | -
GLCt4_REV_EXP_6: Glucose transport via sodium symport (reversible) | D-Glucose [cytoplasm] + Sodium [cytoplasm] + 1.34493 prot_Q8VDT1 [cytoplasm] -> D-Glucose [extracellular] + Sodium [extracellular] | several | - | Slc5a9 | -
GLCt4_EXP_5: Glucose transport via sodium symport | D-Glucose [extracellular] + Sodium [extracellular] + 1.05405 prot_B9EJ03 [cytoplasm] -> D-Glucose [cytoplasm] + Sodium [cytoplasm] | several | - | Slc5a12 | -
GLCt4_EXP_6: Glucose transport via sodium symport | D-Glucose [extracellular] + Sodium [extracellular] + 1.34493 prot_Q8VDT1 [cytoplasm] -> D-Glucose [cytoplasm] + Sodium [cytoplasm] | several | - | Slc5a9 | -
GLUCYSte: Transport (ATP-Dependent) into Extracellular Space | ATP [cytoplasm] + Gamma-L-Glutamyl-L-Cysteine [cytoplasm] + H2O [cytoplasm] -> ADP [cytoplasm] + Gamma-L-Glutamyl-L-Cysteine [extracellular] + H+ [cytoplasm] + Orthophosphate [cytoplasm] | several | - | - | -
GLUTCONte: Transport of Glutaconate, Extracellular | Glutaconate [cytoplasm] -> Glutaconate [extracellular] | several | - | - | -
GLXt: Glyoxylate transport | Glyoxylate [cytoplasm] -> Glyoxylate [extracellular] | several | - | - | -
GLYCLm: Glycine cleavage system  mitochondrial | CO2 [mitochondrion] + 5,10-Methylenetetrahydrofolate [mitochondrion] + NADH [mitochondrion] + Ammonium [mitochondrion] + 0.664387 prot_A2RSW6 [cytoplasm] -> Glycine [mitochondrion] + NAD+ [mitochondrion] + 5,6,7,8-Tetrahydrofolate [mitochondrion] | several | 1.4.4.2, 1.8.1.4, 2.1.2.10 | Amt | -
GLYC_St: L-glycerate export | (S)-Glycerate [cytoplasm] -> (S)-Glycerate [extracellular] | several | - | - | -
GLYGLYPEPT1tc: Transport of Glycyl-glycine by the apical PEPT1 amino acid transporters across the brush border cells of the enterocytes of the intestine and renal cells | Glycyl-Glycine [extracellular] + 5.73869 prot_Q14BA3 [cytoplasm] -> Glycyl-Glycine [cytoplasm] | several | - | Slc15a1 | -
GLYLEUPEPT1tc: Transport of Glycylleucine by the apical PEPT1 amino acid transporters across the brush border cells of the enterocytes of the intestine and renal cells | Glycylleucine [extracellular] + H+ [extracellular] + 4.7664 prot_Q14BA3 [cytoplasm] -> Glycylleucine [cytoplasm] + H+ [cytoplasm] | several | - | Slc15a1 | -
GLYPHEPEPT1tc: Transport of Glycylphenylalanine by the apical PEPT1 amino acid transporters across the brush border cells of the enterocytes of the intestine and renal cells | Glycyl-Phenylalanine [extracellular] + H+ [extracellular] + 5.81809 prot_Q14BA3 [cytoplasm] -> Glycyl-Phenylalanine [cytoplasm] + H+ [cytoplasm] | several | - | Slc15a1 | -
GLYSARPEPT1tc: Transport of Glycylsarcosine by the apical PEPT1 amino acid transporters across the brush border cells of the enterocytes of the intestine, renal cells and brain. | Glycylsarcosine [extracellular] + H+ [extracellular] + 8.3327 prot_Q14BA3 [cytoplasm] -> Glycylsarcosine [cytoplasm] + H+ [cytoplasm] | several | - | Slc15a1 | -
GM1tg: Ganglioside Gm1 Endocytosis | Ganglioside Gm1 [extracellular] -> Ganglioside Gm1 [Golgi] | several | - | - | -
GM1tl: Ganglioside Gm1 Endocytosis | Ganglioside Gm1 [extracellular] -> Ganglioside Gm1 [lysosome] | several | - | - | -
GM2tg: Ganglioside Gm2 Endocytosis | N-Acetyl-Beta-D-Galactosaminyl-(1->4)-[Alpha-N-Acetylneuraminosyl-(2->3)]-Beta-D-Galactosyl-Beta-D-Glucosyl-(1<->1)-Ceramide Anion [extracellular] -> N-Acetyl-Beta-D-Galactosaminyl-(1->4)-[Alpha-N-Acetylneuraminosyl-(2->3)]-Beta-D-Galactosyl-Beta-D-Glucosyl-(1<->1)-Ceramide Anion [Golgi] | several | - | - | -
GM2tl: Ganglioside Gm2 Endocytosis | N-Acetyl-Beta-D-Galactosaminyl-(1->4)-[Alpha-N-Acetylneuraminosyl-(2->3)]-Beta-D-Galactosyl-Beta-D-Glucosyl-(1<->1)-Ceramide Anion [extracellular] -> N-Acetyl-Beta-D-Galactosaminyl-(1->4)-[Alpha-N-Acetylneuraminosyl-(2->3)]-Beta-D-Galactosyl-Beta-D-Glucosyl-(1<->1)-Ceramide Anion [lysosome] | several | - | - | -
GTHOXti2: Oxidized glutathione irreversible active transport (rbc) | ATP [cytoplasm] + Glutathione Disulfide (Oxidized Glutathione) [cytoplasm] + H2O [cytoplasm] -> ADP [cytoplasm] + Glutathione Disulfide (Oxidized Glutathione) [extracellular] + H+ [cytoplasm] + Orthophosphate [cytoplasm] | several | - | - | -
H2O2t: Hydrogen peroxide transport via diffusion | Hydrogen Peroxide [extracellular] -> Hydrogen Peroxide [cytoplasm] | several | - | - | -
H2O2t_REV: Hydrogen peroxide transport via diffusion (reversible) | Hydrogen Peroxide [cytoplasm] -> Hydrogen Peroxide [extracellular] | several | - | - | -
H2Ot_EXP_1: H2O transport via diffusion | H2O [extracellular] + 0.860089 prot_Q02013 [cytoplasm] -> H2O [cytoplasm] | several | - | Aqp1 | -
H2Ot_EXP_2: H2O transport via diffusion | H2O [extracellular] + 0.269709 prot_A0A3Q4EI78 [cytoplasm] -> H2O [cytoplasm] | several | - | Aqp4 | -
H2Ot_EXP_3: H2O transport via diffusion | H2O [extracellular] + 0.842166 prot_P51180 [cytoplasm] -> H2O [cytoplasm] | several | - | Mip | -
H2Ot_EXP_4: H2O transport via diffusion | H2O [extracellular] + 0.865227 prot_Q3UQD4 [cytoplasm] -> H2O [cytoplasm] | several | - | Aqp2 | -
H2Ot_EXP_5: H2O transport via diffusion | H2O [extracellular] + 0.487622 prot_A0A2R8VHL2 [cytoplasm] -> H2O [cytoplasm] | several | - | Aqp5 | -
H2Ot_EXP_6: H2O transport via diffusion | H2O [extracellular] + 0.826514 prot_A0A0X1KG59 [cytoplasm] -> H2O [cytoplasm] | several | - | Aqp8 | -
H2Ot_REV_EXP_1: H2O transport via diffusion (reversible) | H2O [cytoplasm] + 0.860089 prot_Q02013 [cytoplasm] -> H2O [extracellular] | several | - | Aqp1 | -
H2Ot_REV_EXP_2: H2O transport via diffusion (reversible) | H2O [cytoplasm] + 0.269709 prot_A0A3Q4EI78 [cytoplasm] -> H2O [extracellular] | several | - | Aqp4 | -
H2Ot_REV_EXP_3: H2O transport via diffusion (reversible) | H2O [cytoplasm] + 0.842166 prot_P51180 [cytoplasm] -> H2O [extracellular] | several | - | Mip | -
H2Ot_REV_EXP_4: H2O transport via diffusion (reversible) | H2O [cytoplasm] + 0.865227 prot_Q3UQD4 [cytoplasm] -> H2O [extracellular] | several | - | Aqp2 | -
H2Ot_REV_EXP_5: H2O transport via diffusion (reversible) | H2O [cytoplasm] + 0.487622 prot_A0A2R8VHL2 [cytoplasm] -> H2O [extracellular] | several | - | Aqp5 | -
H2Ot_REV_EXP_6: H2O transport via diffusion (reversible) | H2O [cytoplasm] + 0.826514 prot_A0A0X1KG59 [cytoplasm] -> H2O [extracellular] | several | - | Aqp8 | -
HC02020te: Transport of Cholesterol-Ester-Palm, Extracellular Space, within Lipoproteins | Cholest-5-En-3Beta-Yl Hexadecanoate [cytoplasm] -> Cholest-5-En-3Beta-Yl Hexadecanoate [extracellular] | several | - | - | -
HEXDTRte: Transport of 7, 10, 13-Hexadecatrienoic Acid into Extracellular Space | ATP [cytoplasm] + H2O [cytoplasm] + (Z,Z,Z)-7,10,13-Hexadecatrienoic Acid [cytoplasm] -> ADP [cytoplasm] + H+ [cytoplasm] + (Z,Z,Z)-7,10,13-Hexadecatrienoic Acid [extracellular] + Orthophosphate [cytoplasm] | several | - | - | -
HEXGLYte: Transport of Hexanoyl-Glycine | Hexanoyl-Glycine [cytoplasm] -> Hexanoyl-Glycine [extracellular] | several | - | - | -
HMR_0008: Lipoprotein Lipase | 1,2-Diacylglycerol-VLDL-Pool [extracellular] + H2O [extracellular] + 0.0152727 prot_Q3U5U0 [cytoplasm] -> 1-Acylglycerol-VLDL-Pool [extracellular] + Fatty-Acid-VLDL-Pool [extracellular] | several | - | Lpl | -
HMR_0317: HMR 0317 | ATP [cytoplasm] + Docosanoic Acid [cytoplasm] + H2O [cytoplasm] + 100.432 prot_Q8BPY1 [cytoplasm] -> ADP [cytoplasm] + Docosanoic Acid [extracellular] + H+ [cytoplasm] + Orthophosphate [cytoplasm] | several | - | Abca1 | -
HMR_1897_EXP_1: HMR 1897 | ATP [endoplasmic_reticulum] + Mono(Glucosyluronic Acid)Bilirubin [endoplasmic_reticulum] + H2O [endoplasmic_reticulum] + 0.213878 prot_Q9JL42 [cytoplasm] -> ADP [endoplasmic_reticulum] + Mono(Glucosyluronic Acid)Bilirubin [extracellular] + H+ [endoplasmic_reticulum] + Orthophosphate [endoplasmic_reticulum] | several | - | Abcc2 | -
HMR_1897_EXP_2: HMR 1897 | ATP [endoplasmic_reticulum] + Mono(Glucosyluronic Acid)Bilirubin [endoplasmic_reticulum] + H2O [endoplasmic_reticulum] + 1.34978 prot_Q3UDM1 [cytoplasm] -> ADP [endoplasmic_reticulum] + Mono(Glucosyluronic Acid)Bilirubin [extracellular] + H+ [endoplasmic_reticulum] + Orthophosphate [endoplasmic_reticulum] | several | - | Abcc1 | -
HMR_9608: HMR 9608 | Lipoate [extracellular] + 2 Sodium [extracellular] + 7.5993 prot_Q3TY45 [cytoplasm] -> Lipoate [cytoplasm] + 2 Sodium [cytoplasm] | several | - | Slc5a6 | -
HMR_9720: HMR 9720 | Dolichol, Human Liver Homolog [cytoplasm] -> Dolichol, Human Liver Homolog [extracellular] | several | - | - | -
HPDECEte: Transport of Trans-Delta-2-Heptadecanoic Acid, Extracellular | ATP [cytoplasm] + H2O [cytoplasm] + Trans-Delta-2-Heptadecanoic Acid [cytoplasm] -> ADP [cytoplasm] + H+ [cytoplasm] + Trans-Delta-2-Heptadecanoic Acid [extracellular] + Orthophosphate [cytoplasm] | several | - | - | -
HSPGt: Heparan sulfate transport, golgi to extracellular | Heparan Sulfate Proteoglycan [Golgi] -> Heparan Sulfate Proteoglycan [extracellular] | several | - | - | -
Ht: Proton diffusion | H+ [extracellular] -> H+ [cytoplasm] | several | - | - | -
Ht_REV: Proton diffusion (reversible) | H+ [cytoplasm] -> H+ [extracellular] | several | - | - | -
ISOBUTte: Transport of Isobutyrylglycine into Extracellular Space | Isobutyrylglycine [cytoplasm] -> Isobutyrylglycine [extracellular] | several | - | - | -
KSII_CORE2t: Keratan sulfate II (core2) transport, golgi to extracellular | Keratan Sulfate Ii (Core 2-Linked) [Golgi] -> Keratan Sulfate Ii (Core 2-Linked) [extracellular] | several | - | - | -
KSII_CORE4t: Keratan sulfate II (core4) transport, golgi to extracellular | Keratan Sulfate Ii (Core 4-Linked) [Golgi] -> Keratan Sulfate Ii (Core 4-Linked) [extracellular] | several | - | - | -
LANOSTt: Lanosterol reversible transport | Lanosterol [cytoplasm] -> Lanosterol [extracellular] | several | - | - | -
LCTStg: Lactose transport from Golgi to extracellular (via vesicle) | Lactose [Golgi] -> Lactose [extracellular] | several | - | - | -
LEUGLYPEPT1tc: Transport of Leucylglycine by the apical PEPT1 amino acid transporters across the brush border cells of the enterocytes of the intestine and renal cells | H+ [extracellular] + Leucyl-Glycine [extracellular] + 0.684675 prot_Q14BA3 [cytoplasm] -> H+ [cytoplasm] + Leucyl-Glycine [cytoplasm] | several | - | Slc15a1 | -
LEUKTRB4WCOOHt: Transport of W-Carboxy Leukotriene B4, Active Transport | ATP [cytoplasm] + H2O [cytoplasm] + W-Carboxy Leukotriene B4 [cytoplasm] -> ADP [cytoplasm] + H+ [cytoplasm] + W-Carboxy Leukotriene B4 [extracellular] + Orthophosphate [cytoplasm] | several | - | - | -
LEUKTRB4WOHtr: Transport of W-Hydroxyl Leukotriene B4, Intracellular Transport | ATP [endoplasmic_reticulum] + H2O [endoplasmic_reticulum] + W-Hydroxyl Leukotriene B4 [endoplasmic_reticulum] -> ADP [endoplasmic_reticulum] + H+ [endoplasmic_reticulum] + W-Hydroxyl Leukotriene B4 [cytoplasm] + Orthophosphate [endoplasmic_reticulum] | several | - | - | -
LEUKTRB4WOHt: Transport of W-Hydroxyl Leukotriene B4, Active Transport | ATP [cytoplasm] + H2O [cytoplasm] + W-Hydroxyl Leukotriene B4 [cytoplasm] -> ADP [cytoplasm] + H+ [cytoplasm] + W-Hydroxyl Leukotriene B4 [extracellular] + Orthophosphate [cytoplasm] | several | - | - | -
LIPOti_1: Transport of Lipoate  via Sodium Symport | ATP [cytoplasm] + H2O [cytoplasm] + Lipoate [extracellular] + Sodium [extracellular] + 7.5993 prot_Q3TY45 [cytoplasm] -> ADP [cytoplasm] + H+ [cytoplasm] + Lipoate [cytoplasm] + Sodium [cytoplasm] + Orthophosphate [cytoplasm] | several | - | Slc5a6 | -
MELATNte: Melatonin Diffusion, Cytosol | Melatonin [cytoplasm] -> Melatonin [extracellular] | several | - | - | -
MERCPLACCYSt: 3-mercaptolactate-cysteine disulfide transport, extracellular | 3-Mercaptolactate-Cysteine Disulfide [cytoplasm] -> 3-Mercaptolactate-Cysteine Disulfide [extracellular] | several | - | - | -
METHSUCCte: Transport of Methyl-Succinate | Methyl-Succinate [cytoplasm] -> Methyl-Succinate [extracellular] | several | - | - | -
MTHGXLt: Methylglyoxal transport (cytosol to extracellular) | Methylglyoxal [cytoplasm] -> Methylglyoxal [extracellular] | several | - | - | -
MVLACte: Transport of Mevalonate-Lactone | Mevalonate-Lactone [cytoplasm] -> Mevalonate-Lactone [extracellular] | several | - | - | -
NACVANALAte: Secretion of Acetyl-Vanilalanine | N-Acetylvanilalanine [cytoplasm] -> N-Acetylvanilalanine [extracellular] | several | - | - | -
NAt3_1_EXP_1: Sodium proton antiporter  HNA is 11 | H+ [extracellular] + Sodium [cytoplasm] + 2.71642 prot_Q8BUE1 [cytoplasm] -> H+ [cytoplasm] + Sodium [extracellular] | several | - | Slc9a4 | -
NAt3_1_EXP_2: Sodium proton antiporter  HNA is 11 | H+ [extracellular] + Sodium [cytoplasm] + 0.472925 prot_Q99KF4 [cytoplasm] -> H+ [cytoplasm] + Sodium [extracellular] | several | - | Slc9a1 | -
NAt3_1_EXP_3: Sodium proton antiporter  HNA is 11 | H+ [extracellular] + Sodium [cytoplasm] + 0.322731 prot_Q9WUJ5 [cytoplasm] -> H+ [cytoplasm] + Sodium [extracellular] | several | - | Slc9a3 | -
NAt3_1_EXP_4: Sodium proton antiporter  HNA is 11 | H+ [extracellular] + Sodium [cytoplasm] + 0.61123 prot_Q9WUJ4 [cytoplasm] -> H+ [cytoplasm] + Sodium [extracellular] | several | - | Slc9a2 | -
NAt3_1_EXP_5: Sodium proton antiporter  HNA is 11 | H+ [extracellular] + Sodium [cytoplasm] + 2.95754 prot_B2RXE2 [cytoplasm] -> H+ [cytoplasm] + Sodium [extracellular] | several | - | Slc9a5 | -
NAt3_1_REV_EXP_1: Sodium proton antiporter  HNA is 11 (reversible) | H+ [cytoplasm] + Sodium [extracellular] + 2.71642 prot_Q8BUE1 [cytoplasm] -> H+ [extracellular] + Sodium [cytoplasm] | several | - | Slc9a4 | -
NAt3_1_REV_EXP_2: Sodium proton antiporter  HNA is 11 (reversible) | H+ [cytoplasm] + Sodium [extracellular] + 0.472925 prot_Q99KF4 [cytoplasm] -> H+ [extracellular] + Sodium [cytoplasm] | several | - | Slc9a1 | -
NAt3_1_REV_EXP_3: Sodium proton antiporter  HNA is 11 (reversible) | H+ [cytoplasm] + Sodium [extracellular] + 0.322731 prot_Q9WUJ5 [cytoplasm] -> H+ [extracellular] + Sodium [cytoplasm] | several | - | Slc9a3 | -
NAt3_1_REV_EXP_4: Sodium proton antiporter  HNA is 11 (reversible) | H+ [cytoplasm] + Sodium [extracellular] + 0.61123 prot_Q9WUJ4 [cytoplasm] -> H+ [extracellular] + Sodium [cytoplasm] | several | - | Slc9a2 | -
NAt3_1_REV_EXP_5: Sodium proton antiporter  HNA is 11 (reversible) | H+ [cytoplasm] + Sodium [extracellular] + 2.95754 prot_B2RXE2 [cytoplasm] -> H+ [extracellular] + Sodium [cytoplasm] | several | - | Slc9a5 | -
NAt5_EXP_1: Sodium/ammonium proton antiporter | Sodium [cytoplasm] + Ammonium [extracellular] + 0.472925 prot_Q99KF4 [cytoplasm] -> Sodium [extracellular] + Ammonium [cytoplasm] | several | - | Slc9a1 | -
NAt5_EXP_2: Sodium/ammonium proton antiporter | Sodium [cytoplasm] + Ammonium [extracellular] + 0.322731 prot_Q9WUJ5 [cytoplasm] -> Sodium [extracellular] + Ammonium [cytoplasm] | several | - | Slc9a3 | -
NAt5_EXP_3: Sodium/ammonium proton antiporter | Sodium [cytoplasm] + Ammonium [extracellular] + 0.61123 prot_Q9WUJ4 [cytoplasm] -> Sodium [extracellular] + Ammonium [cytoplasm] | several | - | Slc9a2 | -
NAt5_REV_EXP_1: Sodium/ammonium proton antiporter (reversible) | Sodium [extracellular] + Ammonium [cytoplasm] + 0.472925 prot_Q99KF4 [cytoplasm] -> Sodium [cytoplasm] + Ammonium [extracellular] | several | - | Slc9a1 | -
NAt5_REV_EXP_2: Sodium/ammonium proton antiporter (reversible) | Sodium [extracellular] + Ammonium [cytoplasm] + 0.322731 prot_Q9WUJ5 [cytoplasm] -> Sodium [cytoplasm] + Ammonium [extracellular] | several | - | Slc9a3 | -
NAt5_REV_EXP_3: Sodium/ammonium proton antiporter (reversible) | Sodium [extracellular] + Ammonium [cytoplasm] + 0.61123 prot_Q9WUJ4 [cytoplasm] -> Sodium [cytoplasm] + Ammonium [extracellular] | several | - | Slc9a2 | -
NAt_EXP_1: Sodium transport (uniport) | Sodium [extracellular] + 1.74617 prot_Q3UMR9 [cytoplasm] -> Sodium [cytoplasm] | several | - | Slc5a3 | -
NAt_EXP_2: Sodium transport (uniport) | Sodium [extracellular] + 1.13365 prot_O70122 [cytoplasm] -> Sodium [cytoplasm] | several | - | Slc5a1 | -
NAt_EXP_3: Sodium transport (uniport) | Sodium [extracellular] + 1.95861 prot_Q99PN0 [cytoplasm] -> Sodium [cytoplasm] | several | - | Slc5a5 | -
NAt_REV_EXP_1: Sodium transport (uniport) (reversible) | Sodium [cytoplasm] + 1.74617 prot_Q3UMR9 [cytoplasm] -> Sodium [extracellular] | several | - | Slc5a3 | -
NAt_REV_EXP_2: Sodium transport (uniport) (reversible) | Sodium [cytoplasm] + 1.13365 prot_O70122 [cytoplasm] -> Sodium [extracellular] | several | - | Slc5a1 | -
NAt_REV_EXP_3: Sodium transport (uniport) (reversible) | Sodium [cytoplasm] + 1.95861 prot_Q99PN0 [cytoplasm] -> Sodium [extracellular] | several | - | Slc5a5 | -
NCAMUP: Nicotinamide acid uptake | Nicotinamide [extracellular] -> Nicotinamide [cytoplasm] | several | - | - | -
NH4t: Ammonia reversible transport | Ammonium [extracellular] -> Ammonium [cytoplasm] | several | - | - | -
NH4t3r_EXP_1: Ammonia transport via proton antiport | H+ [extracellular] + Ammonium [cytoplasm] + 1.04356 prot_B7TVI1 [cytoplasm] -> H+ [cytoplasm] + Ammonium [extracellular] | several | - | Rhbg | -
NH4t3r_EXP_2: Ammonia transport via proton antiport | H+ [extracellular] + Ammonium [cytoplasm] + 1.27444 prot_A0A3B2WBH6 [cytoplasm] -> H+ [cytoplasm] + Ammonium [extracellular] | several | - | Rhag | -
NH4t3r_REV_EXP_1: Ammonia transport via proton antiport (reversible) | H+ [cytoplasm] + Ammonium [extracellular] + 1.04356 prot_B7TVI1 [cytoplasm] -> H+ [extracellular] + Ammonium [cytoplasm] | several | - | Rhbg | -
NH4t3r_REV_EXP_2: Ammonia transport via proton antiport (reversible) | H+ [cytoplasm] + Ammonium [extracellular] + 1.27444 prot_A0A3B2WBH6 [cytoplasm] -> H+ [extracellular] + Ammonium [cytoplasm] | several | - | Rhag | -
NH4t_REV: Ammonia reversible transport (reversible) | Ammonium [cytoplasm] -> Ammonium [extracellular] | several | - | - | -
NRPPHRSFt: Norepinephrine sulfate transport (diffusion) | Sulfate Derivative Of Norepinephrine [cytoplasm] -> Sulfate Derivative Of Norepinephrine [extracellular] | several | - | - | -
O2t: O2 transport  diffusion | Oxygen [extracellular] -> Oxygen [cytoplasm] | several | - | - | -
O2t_REV: O2 transport  diffusion (reversible) | Oxygen [cytoplasm] -> Oxygen [extracellular] | several | - | - | -
PAILPALM_HSSECt: Transport of 1-Palmitoylglycerophosphoinositol | 1-Palmitoylglycerophosphoinositol [cytoplasm] -> 1-Palmitoylglycerophosphoinositol [extracellular] | several | - | - | -
PAILR_HSSECt: Transport of 1-Arachidonoylglycerophosphoinositol | 1-Arachidonoylglycerophosphoinositol [cytoplasm] -> 1-Arachidonoylglycerophosphoinositol [extracellular] | several | - | - | -
PAIL_hs_SECt: Transport of 1-Phosphatidyl-1D-Myo-Inositol | 1-Phosphatidyl-1D-Myo-Inositol [cytoplasm] -> 1-Phosphatidyl-1D-Myo-Inositol [extracellular] | several | - | - | -
PCRESOLup: P-Cresol Uptake into the Liver | P-Cresol [extracellular] -> P-Cresol [cytoplasm] | several | - | - | -
PCSsec: Secretion of P-Cresol Sulfate | P-Cresol Sulfate [cytoplasm] -> P-Cresol Sulfate [extracellular] | several | - | - | -
PCt_EXP_1: Phosphatidylcholine transporter | ATP [cytoplasm] + H2O [cytoplasm] + 0.0001 Phosphatidylcholine [cytoplasm] + 0.446847 prot_Q3TN75 [cytoplasm] -> ADP [cytoplasm] + H+ [cytoplasm] + 0.0001 Phosphatidylcholine [extracellular] + Orthophosphate [cytoplasm] | several | - | Abcb4 | -
PCt_EXP_2: Phosphatidylcholine transporter | ATP [cytoplasm] + H2O [cytoplasm] + 0.0001 Phosphatidylcholine [cytoplasm] + 4.98752 prot_Q8BPY1 [cytoplasm] -> ADP [cytoplasm] + H+ [cytoplasm] + 0.0001 Phosphatidylcholine [extracellular] + Orthophosphate [cytoplasm] | several | - | Abca1 | -
PHEACGLYsec: Secretion of Phenylacetylglycine | Phenylacetylglycine [cytoplasm] -> Phenylacetylglycine [extracellular] | several | - | - | -
PHEMEABCte: Heme Transport by ABCg2 | ATP [cytoplasm] + H2O [cytoplasm] + Protoheme [cytoplasm] + 0.519734 prot_A0A0N4SWA2 [cytoplasm] -> ADP [cytoplasm] + H+ [cytoplasm] + Protoheme [extracellular] + Orthophosphate [cytoplasm] | several | - | Abcg2 | -
PHEMEt_EXP_1: Heme transport | Protoheme [cytoplasm] + 1.49623 prot_Q6PEM8 [cytoplasm] -> Protoheme [extracellular] | several | - | Slc46a1 | -
PHEMEt_EXP_2: Heme transport | Protoheme [cytoplasm] + 1.8063 prot_B2RXV4 [cytoplasm] -> Protoheme [extracellular] | several | - | Flvcr1 | -
PIt: Inorganic phosphate exchange, diffusion | Orthophosphate [cytoplasm] -> Orthophosphate [extracellular] | several | - | - | -
PIt2r: Phosphate reversible transport via symport | H+ [extracellular] + Orthophosphate [extracellular] -> H+ [cytoplasm] + Orthophosphate [cytoplasm] | several | - | - | -
PIt2r_REV: Phosphate reversible transport via symport (reversible) | H+ [cytoplasm] + Orthophosphate [cytoplasm] -> H+ [extracellular] + Orthophosphate [extracellular] | several | - | - | -
PIt7_EXP_1: Phosphate transport in/out via three Na+ symporter | 3 Sodium [extracellular] + Orthophosphate [extracellular] + 1.60314 prot_Q5NCM1 [cytoplasm] -> 3 Sodium [cytoplasm] + Orthophosphate [cytoplasm] | several | - | Slc17a4 | -
PIt7_EXP_2: Phosphate transport in/out via three Na+ symporter | 3 Sodium [extracellular] + Orthophosphate [extracellular] + 1.62931 prot_Q8VCY5 [cytoplasm] -> 3 Sodium [cytoplasm] + Orthophosphate [cytoplasm] | several | - | Slc17a3 | -
PIt7_EXP_3: Phosphate transport in/out via three Na+ symporter | 3 Sodium [extracellular] + Orthophosphate [extracellular] + 1.55227 prot_Q5SZA1 [cytoplasm] -> 3 Sodium [cytoplasm] + Orthophosphate [cytoplasm] | several | - | Slc17a2 | -
PIt7_EXP_4: Phosphate transport in/out via three Na+ symporter | 3 Sodium [extracellular] + Orthophosphate [extracellular] + 1.54283 prot_Q61983 [cytoplasm] -> 3 Sodium [cytoplasm] + Orthophosphate [cytoplasm] | several | - | Slc17a1 | -
PIt7_EXP_5: Phosphate transport in/out via three Na+ symporter | 3 Sodium [extracellular] + Orthophosphate [extracellular] + 0.991763 prot_A0A286YCG7 [cytoplasm] -> 3 Sodium [cytoplasm] + Orthophosphate [cytoplasm] | several | - | Slc34a1 | -
PIt7_EXP_6: Phosphate transport in/out via three Na+ symporter | 3 Sodium [extracellular] + Orthophosphate [extracellular] + 0.590141 prot_E9QAX5 [cytoplasm] -> 3 Sodium [cytoplasm] + Orthophosphate [cytoplasm] | several | - | Slc34a2 | -
PIt7_REV_EXP_1: Phosphate transport in/out via three Na+ symporter (reversible) | 3 Sodium [cytoplasm] + Orthophosphate [cytoplasm] + 1.60314 prot_Q5NCM1 [cytoplasm] -> 3 Sodium [extracellular] + Orthophosphate [extracellular] | several | - | Slc17a4 | -
PIt7_REV_EXP_2: Phosphate transport in/out via three Na+ symporter (reversible) | 3 Sodium [cytoplasm] + Orthophosphate [cytoplasm] + 1.62931 prot_Q8VCY5 [cytoplasm] -> 3 Sodium [extracellular] + Orthophosphate [extracellular] | several | - | Slc17a3 | -
PIt7_REV_EXP_3: Phosphate transport in/out via three Na+ symporter (reversible) | 3 Sodium [cytoplasm] + Orthophosphate [cytoplasm] + 1.55227 prot_Q5SZA1 [cytoplasm] -> 3 Sodium [extracellular] + Orthophosphate [extracellular] | several | - | Slc17a2 | -
PIt7_REV_EXP_4: Phosphate transport in/out via three Na+ symporter (reversible) | 3 Sodium [cytoplasm] + Orthophosphate [cytoplasm] + 1.54283 prot_Q61983 [cytoplasm] -> 3 Sodium [extracellular] + Orthophosphate [extracellular] | several | - | Slc17a1 | -
PIt7_REV_EXP_5: Phosphate transport in/out via three Na+ symporter (reversible) | 3 Sodium [cytoplasm] + Orthophosphate [cytoplasm] + 0.991763 prot_A0A286YCG7 [cytoplasm] -> 3 Sodium [extracellular] + Orthophosphate [extracellular] | several | - | Slc34a1 | -
PIt7_REV_EXP_6: Phosphate transport in/out via three Na+ symporter (reversible) | 3 Sodium [cytoplasm] + Orthophosphate [cytoplasm] + 0.590141 prot_E9QAX5 [cytoplasm] -> 3 Sodium [extracellular] + Orthophosphate [extracellular] | several | - | Slc34a2 | -
PIt8_EXP_1: Phosphate transport in/out via Na+ symporter | 1.5 Sodium [extracellular] + Orthophosphate [extracellular] + 2.21506 prot_Q61609 [cytoplasm] -> 1.5 Sodium [cytoplasm] + Orthophosphate [cytoplasm] | several | - | Slc20a1 | -
PIt8_EXP_2: Phosphate transport in/out via Na+ symporter | 1.5 Sodium [extracellular] + Orthophosphate [extracellular] + 2.11687 prot_Q80UP8 [cytoplasm] -> 1.5 Sodium [cytoplasm] + Orthophosphate [cytoplasm] | several | - | Slc20a2 | -
PIt8_REV_EXP_1: Phosphate transport in/out via Na+ symporter (reversible) | 1.5 Sodium [cytoplasm] + Orthophosphate [cytoplasm] + 2.21506 prot_Q61609 [cytoplasm] -> 1.5 Sodium [extracellular] + Orthophosphate [extracellular] | several | - | Slc20a1 | -
PIt8_REV_EXP_2: Phosphate transport in/out via Na+ symporter (reversible) | 1.5 Sodium [cytoplasm] + Orthophosphate [cytoplasm] + 2.11687 prot_Q80UP8 [cytoplasm] -> 1.5 Sodium [extracellular] + Orthophosphate [extracellular] | several | - | Slc20a2 | -
PIt9: Phosphate transport in/out via two Na+ symporter | 2 Sodium [extracellular] + Orthophosphate [extracellular] + 1.90995 prot_Q80SU6 [cytoplasm] -> 2 Sodium [cytoplasm] + Orthophosphate [cytoplasm] | several | - | Slc34a3 | -
PIt9_REV: Phosphate transport in/out via two Na+ symporter (reversible) | 2 Sodium [cytoplasm] + Orthophosphate [cytoplasm] + 1.90995 prot_Q80SU6 [cytoplasm] -> 2 Sodium [extracellular] + Orthophosphate [extracellular] | several | - | Slc34a3 | -
PNTEHe: (R)-Pantetheine Amidohydrolase | H2O [extracellular] + 0.910841 prot_standard [cytoplasm] + Pantetheine [extracellular] -> Cysteamine [extracellular] + (R)-Pantothenate [extracellular] | several | 3.5.1.92 | - | -
CYSAMOe: Cysteamine:Oxygen Oxidoreductase, Extracellular | Cysteamine [extracellular] + Oxygen [extracellular] + 0.910841 prot_standard [cytoplasm] -> H+ [extracellular] + Hypotaurine [extracellular] | several | 1.13.11.19 | - | -
PNTOt1: Pantothenate sodium symporter  II | 2 Sodium [extracellular] + (R)-Pantothenate [extracellular] + 98.6766 prot_Q3TY45 [cytoplasm] -> 2 Sodium [cytoplasm] + (R)-Pantothenate [cytoplasm] | several | - | Slc5a6 | -
PNTOt4_REV: Pantothenate sodium symporter (reversible) | Sodium [cytoplasm] + (R)-Pantothenate [cytoplasm] -> Sodium [extracellular] + (R)-Pantothenate [extracellular] | several | - | - | -
PNTOt4: Pantothenate sodium symporter | Sodium [extracellular] + (R)-Pantothenate [extracellular] -> Sodium [cytoplasm] + (R)-Pantothenate [cytoplasm] | several | - | - | -
PNTOte: Transport of (R)-Pantothenate | (R)-Pantothenate [cytoplasm] -> (R)-Pantothenate [extracellular] | several | - | - | -
PNTOt5: Pantothenate sodium symporter  II | ATP [cytoplasm] + H2O [cytoplasm] + 2 Sodium [extracellular] + (R)-Pantothenate [extracellular] + 98.6766 prot_Q3TY45 [cytoplasm] -> ADP [cytoplasm] + H+ [cytoplasm] + 2 Sodium [cytoplasm] + Orthophosphate [cytoplasm] + (R)-Pantothenate [cytoplasm] | several | - | Slc5a6 | -
PNTOt5_1: Pantothenate Sodium Symporter Ii | ATP [cytoplasm] + H2O [cytoplasm] + Sodium [extracellular] + (R)-Pantothenate [extracellular] + 98.6766 prot_Q3TY45 [cytoplasm] -> ADP [cytoplasm] + H+ [cytoplasm] + Sodium [cytoplasm] + Orthophosphate [cytoplasm] + (R)-Pantothenate [cytoplasm] | several | - | Slc5a6 | -
PPIOGLYte: Transport of Propionyl-Glycine, Extracellular | Propionyl-Glycine [cytoplasm] -> Propionyl-Glycine [extracellular] | several | - | - | -
PPP9ABCte: Transport by ABCg2 into Extracellular Space | ATP [cytoplasm] + H2O [cytoplasm] + Protoporphyrin [cytoplasm] + 25.9563 prot_A0A0N4SWA2 [cytoplasm] -> ADP [cytoplasm] + H+ [cytoplasm] + Orthophosphate [cytoplasm] + Protoporphyrin [extracellular] | several | - | Abcg2 | -
PRGNLONESte: Transport of Pregnenolone Sulfate, Extracellular | ATP [cytoplasm] + H2O [cytoplasm] + Pregnenolone Sulfate [cytoplasm] + 1006.18 prot_A0A0G2JF49 [cytoplasm] -> ADP [cytoplasm] + H+ [cytoplasm] + Orthophosphate [cytoplasm] + Pregnenolone Sulfate [extracellular] | several | - | Abcb1b | -
PRGNLONEte: Transport of Pregnenolone, Extracellular | ATP [cytoplasm] + H2O [cytoplasm] + Pregnenolone [cytoplasm] + 2079.44 prot_A0A0G2JF49 [cytoplasm] -> ADP [cytoplasm] + H+ [cytoplasm] + Orthophosphate [cytoplasm] + Pregnenolone [extracellular] | several | - | Abcb1b | -
PRISTte: Transport (ATP-Dependent) into Extracellular Space | ATP [cytoplasm] + H2O [cytoplasm] + Pristanic Acid [cytoplasm] -> ADP [cytoplasm] + H+ [cytoplasm] + Orthophosphate [cytoplasm] + Pristanic Acid [extracellular] | several | - | - | -
PTPATe: Phosphopantetheine Adenylyltransferase, Extracellular | ATP [extracellular] + H+ [extracellular] + Pantetheine 4-Phosphate [extracellular] + 0.910841 prot_standard [cytoplasm] -> Dephospho Coenzyme A [extracellular] + Diphosphate [extracellular] | several | 2.7.7.3 | - | -
Q10H2e: Transport of ubiquinol into lymph | Ubiquinol-10 [cytoplasm] -> Ubiquinol-10 [extracellular] | several | - | - | -
Q10H2e_REV: Transport of ubiquinol into lymph (reversible) | Ubiquinol-10 [extracellular] -> Ubiquinol-10 [cytoplasm] | several | - | - | -
RBTt: Ribitol transport via passive diffusion | D-Ribitol [cytoplasm] -> D-Ribitol [extracellular] | several | - | - | -
RETFAt: Fatty acid retinol efflux | 0.0001 Fatty Acid Retinol [cytoplasm] -> 0.0001 Fatty Acid Retinol [extracellular] | several | - | - | -
RETNGLCt: Retinoyl glucuronide efflux | Retinoyl Glucuronide [cytoplasm] -> Retinoyl Glucuronide [extracellular] | several | - | - | -
RETt_EXP_1: Retinol transport via faciliated diffusion | 5.56069 prot_A0A0R4J115 [cytoplasm] + 0.876542 prot_A0A494B9P3 [cytoplasm] + 10.7158 prot_F8VPQ2 [cytoplasm] + Retinol [extracellular] -> Retinol [cytoplasm] | several | - | Rbp4 and Stra6 and Rbp1 | -
RETt_EXP_2: Retinol transport via faciliated diffusion | 5.56069 prot_A0A0R4J115 [cytoplasm] + 0.876542 prot_A0A494B9P3 [cytoplasm] + 14.4996 prot_Q3UXZ9 [cytoplasm] + Retinol [extracellular] -> Retinol [cytoplasm] | several | - | Rbp4 and Stra6 and Rbp2 | -
SARCStex: Sarcosine transport (extracellular to cytosol) | Sarcosine [extracellular] -> Sarcosine [cytoplasm] | several | - | - | -
SBT_Dt: D sorbitol transport via passive diffusion | D-Sorbitol [extracellular] -> D-Sorbitol [cytoplasm] | several | - | - | -
SPHMYLN180241_hs_ATPt_EXP_1: Transport of Sphingomyelin (D18:0/24:1), Active Transport | ATP [cytoplasm] + H2O [cytoplasm] + 0.670853 prot_A0A0G2JF49 [cytoplasm] + Sm (D18:0/24:1), Sphingomyelin [cytoplasm] -> ADP [cytoplasm] + H+ [cytoplasm] + Orthophosphate [cytoplasm] + Sm (D18:0/24:1), Sphingomyelin [extracellular] | several | - | Abcb1b | -
SPHMYLN180241_hs_ATPt_EXP_2: Transport of Sphingomyelin (D18:0/24:1), Active Transport | ATP [cytoplasm] + H2O [cytoplasm] + 2.17491 prot_Q3UDM1 [cytoplasm] + Sm (D18:0/24:1), Sphingomyelin [cytoplasm] -> ADP [cytoplasm] + H+ [cytoplasm] + Orthophosphate [cytoplasm] + Sm (D18:0/24:1), Sphingomyelin [extracellular] | several | - | Abcc1 | -
SPHMYLN180241_hs_SECt: Transport of Sphingomyelin (D18:0/24:1) | Sm (D18:0/24:1), Sphingomyelin [cytoplasm] -> Sm (D18:0/24:1), Sphingomyelin [extracellular] | several | - | - | -
SPHMYLN18114_hs_ATPt_EXP_1: Transport of Sphingomyelin (D18:1/14:0), Active Transport | ATP [cytoplasm] + H2O [cytoplasm] + 0.670853 prot_A0A0G2JF49 [cytoplasm] + Sm (D18:1/14:0), Sphingomyelin [cytoplasm] -> ADP [cytoplasm] + H+ [cytoplasm] + Orthophosphate [cytoplasm] + Sm (D18:1/14:0), Sphingomyelin [extracellular] | several | - | Abcb1b | -
SPHMYLN18114_hs_ATPt_EXP_2: Transport of Sphingomyelin (D18:1/14:0), Active Transport | ATP [cytoplasm] + H2O [cytoplasm] + 2.17491 prot_Q3UDM1 [cytoplasm] + Sm (D18:1/14:0), Sphingomyelin [cytoplasm] -> ADP [cytoplasm] + H+ [cytoplasm] + Orthophosphate [cytoplasm] + Sm (D18:1/14:0), Sphingomyelin [extracellular] | several | - | Abcc1 | -
SPHMYLN18114_hs_SECt: Transport of Sphingomyelin (D18:1/14:0) | Sm (D18:1/14:0), Sphingomyelin [cytoplasm] -> Sm (D18:1/14:0), Sphingomyelin [extracellular] | several | - | - | -
SPHMYLN18115_hs_ATPt_EXP_1: Transport of Sphingomyelin (D18:1/15:0), Active Transport | ATP [cytoplasm] + H2O [cytoplasm] + 0.670853 prot_A0A0G2JF49 [cytoplasm] + Sm (D18:1/15:0), Sphingomyelin [cytoplasm] -> ADP [cytoplasm] + H+ [cytoplasm] + Orthophosphate [cytoplasm] + Sm (D18:1/15:0), Sphingomyelin [extracellular] | several | - | Abcb1b | -
SPHMYLN18115_hs_ATPt_EXP_2: Transport of Sphingomyelin (D18:1/15:0), Active Transport | ATP [cytoplasm] + H2O [cytoplasm] + 2.17491 prot_Q3UDM1 [cytoplasm] + Sm (D18:1/15:0), Sphingomyelin [cytoplasm] -> ADP [cytoplasm] + H+ [cytoplasm] + Orthophosphate [cytoplasm] + Sm (D18:1/15:0), Sphingomyelin [extracellular] | several | - | Abcc1 | -
SPHMYLN18115_hs_SECt: Transport of Sphingomyelin (D18:1/15:0) | Sm (D18:1/15:0), Sphingomyelin [cytoplasm] -> Sm (D18:1/15:0), Sphingomyelin [extracellular] | several | - | - | -
SPHMYLN181161_hs_ATPt_EXP_1: Transport of Sphingomyelin (D18:1/16:1), Active Transport | ATP [cytoplasm] + H2O [cytoplasm] + 0.670853 prot_A0A0G2JF49 [cytoplasm] + Sm (D18:1/16:1), Sphingomyelin [cytoplasm] -> ADP [cytoplasm] + H+ [cytoplasm] + Orthophosphate [cytoplasm] + Sm (D18:1/16:1), Sphingomyelin [extracellular] | several | - | Abcb1b | -
SPHMYLN181161_hs_ATPt_EXP_2: Transport of Sphingomyelin (D18:1/16:1), Active Transport | ATP [cytoplasm] + H2O [cytoplasm] + 2.17491 prot_Q3UDM1 [cytoplasm] + Sm (D18:1/16:1), Sphingomyelin [cytoplasm] -> ADP [cytoplasm] + H+ [cytoplasm] + Orthophosphate [cytoplasm] + Sm (D18:1/16:1), Sphingomyelin [extracellular] | several | - | Abcc1 | -